bin26.mdl (vicru93/Community-scale-metabolic-modelling-in-AD): Transport, Outer Membrane Porin
Organism: an organism or community that the file does not name
3 reactions.
The model file names no subsystems; reactions are grouped by the subsystem or pathway that their identifiers have in BiGG, VMH, KEGG or MetaCyc, so a group may be only a fragment of its pathway.

1. O2 transport via diffusion (rxn05468_c0)
   O2 [extracellular space] → O2 [cytosol]
   MetaNetX MNXR102090

2. sulfite transport via diffusion (extracellular to periplasm) (rxn09260_c0)
   Sulfite [cytosol] ⇌ Sulfite [extracellular space]
   MetaNetX MNXR104460

3. thiosulfate transport via diffusion (extracellular to periplasm) (rxn09330_c0)
   H2S2O3 [cytosol] ⇌ H2S2O3 [extracellular space]
   MetaNetX MNXR104966